aspartate degradation II in an organism or community that the file does not name
Subsystem of Oxford Tomato Core Model (ljs1002/Shameer-et-al-Predicting-metabolism-during-growth-by-osmotic-cell-expansion), a genome-scale metabolic model of an organism or community that the file does not name. It holds 8 reactions.

1. MALATE-DEH-RXN:Malate dehydrogenase, EC 1.1.1.37
   L-Malate + NAD <=> NADH + OXALACETIC_ACID + H+  (cytoplasm)

2. ASPAMINOTRANS-RXN:Aspartate aminotransferase, EC 2.6.1.1
   2-KETOGLUTARATE + L-ASPARTATE <=> L-Glutamate + OXALACETIC_ACID  (cytoplasm)

3. ASPAMINOTRANS-RXN:Aspartate aminotransferase, EC 2.6.1.1
   2-KETOGLUTARATE + L-ASPARTATE <=> OXALACETIC_ACID + L-Glutamate  (mitochondrion)

4. MALATE-DEH-RXN:Malate dehydrogenase, EC 1.1.1.37
   L-Malate + NAD <=> NADH + OXALACETIC_ACID + H+  (mitochondrion)

5. ASPAMINOTRANS-RXN:Aspartate aminotransferase, EC 2.6.1.1
   L-ASPARTATE + 2-KETOGLUTARATE <=> OXALACETIC_ACID + L-Glutamate  (plastid)

6. MALATE-DEH-RXN:Malate dehydrogenase, EC 1.1.1.37
   L-Malate + NAD <=> H+ + OXALACETIC_ACID + NADH  (plastid)

7. ASPAMINOTRANS-RXN:Aspartate aminotransferase, EC 2.6.1.1
   L-ASPARTATE + 2-KETOGLUTARATE <=> OXALACETIC_ACID + L-Glutamate  (peroxisome)

8. MALATE-DEH-RXN:Malate dehydrogenase, EC 1.1.1.37
   L-Malate + NAD <=> H+ + NADH + OXALACETIC_ACID  (peroxisome)